Cardiolipin Biosynthesis CL(14:0/16:0/i-19:0/a-21:0) (SMP0200072)

Organism: Homo sapiens
Category: Metabolite Pathway / Metabolic

Reactions among these elements
1. Dihydroxyacetone phosphate + NADH => Glycerol 3-phosphate + NAD; catalysed by Glycerol-3-phosphate dehydrogenase [NAD(+)], cytoplasmic (GPD1)
2. CDP-DG(14:0/16:0) + Glycerol 3-phosphate => PGP(14:0/16:0) + Cytidine monophosphate; catalysed by CDP-diacylglycerol--glycerol-3-phosphate 3-phosphatidyltransferase, mitochondrial
3. Tetradecanoyl-CoA  + Glycerol 3-phosphate => Coenzyme A + LysoPA(14:0/0:0); catalysed by Glycerol-3-phosphate acyltransferase (GPAM), glycerol-3-phosphate acyltransferase

Proteins
Glycerol-3-phosphate dehydrogenase [NAD(+)], cytoplasmic (GPD1, P21695); 1-Acyl-sn-glycerol-3-phosphate acyltransferase epsilon (AGPAT5, Q9NUQ2); Phosphatidate cytidylyltransferase 2 (CDS2, O95674); CDP-diacylglycerol--glycerol-3-phosphate 3-phosphatidyltransferase, mitochondrial (PGS1, Q32NB8); Phosphatidylglycerophosphatase and protein-tyrosine phosphatase 1 (PTPMT1, Q8WUK0); Cardiolipin synthase (CRLS1, Q9UJA2); Glycerol-3-phosphate acyltransferase

Genes in the diagram
GPAM

Metabolites
CDP-DG(14:0/16:0); CDP-DG(i-19:0/a-21:0); Coenzyme A; Cytidine monophosphate; Cytidine triphosphate; Dihydroxyacetone phosphate; Glycerol 3-phosphate; Hydrogen Ion; LysoPA(14:0/0:0); NAD; NADH; PA(14:0/16:0); PG(16:0/16:0); PGP(14:0/16:0); Phosphate; Pyrophosphate; Tetradecanoyl-CoA ; Water

Description
Cardiolipin (CL) is an important component of the inner mitochondrial membrane where it constitutes about 20% of the total lipid composition. It is essential for the optimal function of numerous enzymes that are involved in mitochondrial energy metabolism (Wikipedia). Cardiolipin biosynthesis occurs mainly in the mitochondria, but there also exists an alternative synthesis route for CDP-diacylglycerol that takes place in the endoplasmic reticulum. This second route may supplement this pathway. All membrane-localized enzymes are coloured dark green in the image. First, dihydroxyacetone phosphate (or glycerone phosphate) from glycolysis is used by the cytosolic enzyme glycerol-3-phosphate dehydrogenase [NAD(+)] to synthesize sn-glycerol 3-phosphate. Second, the mitochondrial outer membrane enzyme glycerol-3-phosphate acyltransferase esterifies an acyl-group to the sn-1 position of sn-glycerol 3-phosphate to form 1-acyl-sn-glycerol 3-phosphate (lysophosphatidic acid or LPA). Third, the enzyme 1-acyl-sn-glycerol-3-phosphate acyltransferase converts LPA into phosphatidic acid (PA or 1,2-diacyl-sn-glycerol 3-phosphate) by esterifying an acyl-group to the sn-2 position of the glycerol backbone. PA is then transferred to the inner mitochondrial membrane to continue cardiolipin synthesis. Fourth, magnesium-dependent phosphatidate cytidylyltransferase catalyzes the conversion of PA into CDP-diacylglycerol. Fifth, CDP-diacylglycerol--glycerol-3-phosphate 3-phosphatidyltransferase synthesizes phosphatidylglycerophosphate (PGP). Sixth, phosphatidylglycerophosphatase and protein-tyrosine phosphatase dephosphorylates PGP to form phosphatidylglycerol (PG). Last, cardiolipin synthase catalyzes the synthesis of cardiolipin by transferring a phosphatidyl group from a second CDP-diacylglycerol to PG. It requires a divalent metal cation cofactor.

References
PMID 16678169, PMID 21173190, PMID 22409430, PMID 18238778, PMID 16460752, PMID 24549054, PMID 7772607, PMID 14702039, PMID 17974005